yeastGEM (demilappa/WorkshopTest1): Fructose and mannose metabolism
Organism: an organism or community that the file does not name
5 reactions and 6 genes.
The model file names no subsystems; reactions are grouped by the subsystem or pathway that their identifiers have in BiGG, VMH, KEGG or MetaCyc, so a group may be only a fragment of its pathway.

1. D-fructose 1-phosphate D-glyceraldehyde-3-phosphate-lyase (r_0322), EC 4.1.2.13
   D-fructose 1-phosphate <=> D-glyceraldehyde + dihydroxyacetone phosphate  (cytoplasm)
   Genes: FBA1
   KEGG R02568

2. D-sorbitol dehydrogenase (D-fructose producing) (r_0323), EC 1.1.1.14
   D-glucitol + NAD => D-fructose + H+ + NADH  (cytoplasm)
   Genes: SOR1
   KEGG R00875

3. hexokinase (D-mannose:ATP) (r_0535), EC 2.7.1.1
   ATP + D-mannose => ADP + D-mannose 6-phosphate + H+  (cytoplasm)
   Genes: HXK1 or HXK2
   KEGG R01326

4. phosphomannomutase (r_0902), EC 5.4.2.8
   D-mannose 1-phosphate <=> D-mannose 6-phosphate  (cytoplasm)
   Genes: SEC53
   KEGG R01818

5. mannose-1-phosphate guanylyltransferase (r_0722), EC 2.7.7.13
   D-mannose 1-phosphate + GTP + H+ => diphosphate + GDP-alpha-D-mannose  (cytoplasm)
   Genes: PSA1
   KEGG R00885

Genes: FBA1, SOR1, HXK1, HXK2, PSA1, SEC53